Zeatin biosynthesis in Campylobacter lari (strain RM2100 / D67 / ATCC BAA-1060)
Subsystem of Path2Models BMID000000141188, a genome-scale metabolic model of Campylobacter lari (strain RM2100 / D67 / ATCC BAA-1060). It holds 1 reaction and 1 gene.
The model assigns no subsystems; reactions are grouped by the KEGG pathway of their KEGG reaction, so a group may be only a fragment of its pathway. Arrows are two-way because the pipeline did not curate directions.

reaction | equation | compartment | EC | gene rule | PMID
MNXR59223_i: delta2-isopentenyl-diphosphate:tRNA isopentenyltransferase | Dimethylallyl diphosphate + polynucleotide <-> diphosphate(3-) + tRNA containing 6-isopentenyladenosine | intracellular | 2.5.1.75, 2.5.1.8 | Cla_1430 | -